Membrane bioenergetics in an organism or community that the file does not name
Subsystem of L_fermentum (behzadk/ParaGEM), a genome-scale metabolic model of an organism or community that the file does not name. It holds 3 reactions and 4 genes.
The model file names no subsystems; reactions are grouped by the subsystem or pathway that their identifiers have in BiGG, VMH, KEGG or MetaCyc, so a group may be only a fragment of its pathway.

1. FMN reductase  NADPH dependent (FMNRy)
   FMN + H+ + Nicotinamide adenine dinucleotide phosphate - reduced → Nicotinamide adenine dinucleotide phosphate + Flavin mononucleotide reduced  (cytosol)
   Genes: EEI22648_1

2. Menaquinol oxidase  71 protons (CYTB_B2)
   2 H+ [cytosol] + 0.5 O2 [cytosol] + Menaquinol 7 [cytosol] → H2O [cytosol] + 2 H+ [extracellular space] + Menaquinone 7 [cytosol]
   Genes: EEI22914_1 and EEI22915_1

3. NADH dehydrogenase  Menaquinone 7  no proton (NADH4)
   H+ + Nicotinamide adenine dinucleotide - reduced + Menaquinone 7 → Nicotinamide adenine dinucleotide + Menaquinol 7  (cytosol)
   Genes: EEI21968_1

Genes: EEI22914_1, EEI22915_1, EEI22648_1, EEI21968_1